A KEGG organism pathway
Organism: Bacillus velezensis UCMB5033 (Prokaryotes > Bacteria > Bacilli > Bacillus)
The steps and any description are KEGG's general ones. This genome's genes are matched to them by orthology.

[Interactions and regulation (reference wiring, genes placed by orthology)]
  penP inhibits beta-Lactam antibiotics.
  beta-Lactam antibiotics inhibits ponA, pbpF and bmrA.
  beta-Lactam antibiotics indirectly activates oppA group (oppA, oppB, oppC, oppD, oppF).
  oppA group indirectly activates nagZ.
  blm inhibits beta-Lactam antibiotics.

[Genes]
  nagZ (RBAU_0185): N-acetylglucosaminidase lipoprotein [K01207; EC 3.2.1.52]
  oppA (RBAU_1104): oligopeptide ABC transporter (binding lipoprotein) [K15580]
  oppB (RBAU_1105): oligopeptide ABC transporter (permease) [K15581]
  oppC (RBAU_1106): oligopeptide ABC transporter (permease) [K15582]
  oppD (RBAU_1107): oligopeptide ABC transporter (ATP-binding protein) [K15583]
  oppF (RBAU_1108): oligopeptide ABC transporter (ATP-binding protein) [K10823]
  penP (RBAU_1162): beta-lactamase precursor [K17836; EC 3.5.2.6]
  bmrA (RBAU_3343): efflux transporter (ATP-binding and permease protein) [K18104; EC 7.6.2.2]
  ponA (RBAU_2186): peptidoglycan glycosyltransferase (penicillin-binding proteins 1A and 1B) [K05366; EC 2.4.99.28, 3.4.16.4]
  pbpF (RBAU_0996): penicillin-binding protein 2C required for spore germination [K12555; EC 2.4.99.28, 3.4.16.4]
  blm (RBAU_1148): Beta-lactamase 2 [K17837; EC 3.5.2.6]

This pathway is beta-Lactam resistance - Bacillus velezensis UCMB5033.
KEGG pathway bama01501
Class: Human Diseases > Drug resistance: antimicrobial
